# Lipopolysaccharide biosynthesis - Acinetobacter sp. A1-4-2
KEGG pathway acaz00540
Organism: Acinetobacter sp. A1-4-2 (Prokaryotes > Bacteria > other Gammaproteobacteria > Acinetobacter)
Projected from a reference pathway through KEGG orthologs, so not all of it need apply to this organism.
Only part of this genome's gene assignments is listed here.
Class: Metabolism > Glycan biosynthesis and metabolism

[Reactions]
* UDP-N-acetyl-alpha-D-glucosamine => UDP-3-O-(3-hydroxytetradecanoyl)-N-acetylglucosamine. (3R)-3-Hydroxytetradecanoyl-[acyl-carrier protein] + UDP-N-acetyl-alpha-D-glucosamine <=> Acyl-carrier protein + UDP-3-O-(3-hydroxytetradecanoyl)-N-acetylglucosamine (R04567, EC 2.3.1.129). Catalysed by UDP-N-acetylglucosamine acyltransferase: lpxA (ABJ384_06405).
* UDP-3-O-(3-hydroxytetradecanoyl)-N-acetylglucosamine => UDP-3-O-(3-hydroxytetradecanoyl)-D-glucosamine. UDP-3-O-(3-hydroxytetradecanoyl)-N-acetylglucosamine + H2O <=> UDP-3-O-(3-hydroxytetradecanoyl)-D-glucosamine + Acetate (R04587, EC 3.5.1.108). Catalysed by UDP-3-O-[3-hydroxymyristoyl] N-acetylglucosamine deacetylase: lpxC (ABJ384_00530).
* UDP-2,3-bis(3-hydroxytetradecanoyl)glucosamine + Lipid X => Lipid A disaccharide. UDP-2,3-bis(3-hydroxytetradecanoyl)glucosamine + Lipid X <=> UDP + Lipid A disaccharide (R04606, EC 2.4.1.182). Catalysed by lipid-A-disaccharide synthase: lpxB (ABJ384_07115).
* Lipid A disaccharide => 2,3,2'3'-Tetrakis(3-hydroxytetradecanoyl)-D-glucosaminyl-1,6-beta-D-glucosamine 1,4'-bisphosphate. ATP + Lipid A disaccharide <=> ADP + 2,3,2'3'-Tetrakis(3-hydroxytetradecanoyl)-D-glucosaminyl-1,6-beta-D-glucosamine 1,4'-bisphosphate (R04657, EC 2.7.1.130). Catalysed by tetraacyldisaccharide 4'-kinase: lpxK (ABJ384_08425).
* 1-Dephospho-KDO2-lipid A => 1-PEtN-KDO2-lipid A. Phosphatidylethanolamine + 1-Dephospho-KDO2-lipid A <=> Diacylglycerol + 1-PEtN-KDO2-lipid A (R12202, EC 2.7.8.43). Catalysed by lipid A ethanolaminephosphotransferase: ABJ384_11165.
* KDO2-lipid A => KDO2-lipid A 1-(2-aminoethyl diphosphate). Phosphatidylethanolamine + KDO2-lipid A <=> Diacylglycerol + KDO2-lipid A 1-(2-aminoethyl diphosphate) (R11555, EC 2.7.8.43). Catalysed by lipid A ethanolaminephosphotransferase: ABJ384_11165.
* KDO2-lipid A 1-(2-aminoethyl diphosphate) => KDO2-lipid A 1,4'-bis(2-aminoethyl diphosphate). Phosphatidylethanolamine + KDO2-lipid A 1-(2-aminoethyl diphosphate) <=> Diacylglycerol + KDO2-lipid A 1,4'-bis(2-aminoethyl diphosphate) (R11557, EC 2.7.8.43). Catalysed by lipid A ethanolaminephosphotransferase: ABJ384_11165.
